One subsystem of iECBD_1354 (pascalaldo/bigg_models_data), a genome-scale metabolic model of an organism or community that the file does not name: 12 reactions and 40 genes.
The model file names no subsystems; reactions are grouped by the subsystem or pathway that their identifiers have in BiGG, VMH, KEGG or MetaCyc, so a group may be only a fragment of its pathway.

- Acetate + ATP <-> Acetyl phosphate + ADP in the cytosol. acetate kinase (EC 2.7.2.1, 2.7.2.15), encoded by ECBD_0625 or ECBD_1363 or ECBD_1790.
- Acetyl-CoA + Phosphate <-> Acetyl phosphate + CoA in the cytosol. phosphotransacetylase (EC 2.3.1.8), encoded by ECBD_1362 or ECBD_1232.
- Acetate + ATP + CoA -> Acetyl-CoA + AMP + Diphosphate in the cytosol. acetyl-CoA synthetase (EC 6.2.1.1), encoded by ECBD_3963.
- Acetaldehyde + CoA + NAD+ <-> Acetyl-CoA + H+ + NADH in the cytosol. acetaldehyde dehydrogenase (acetylating) (EC 1.2.1.10), encoded by ECBD_3306 or ECBD_2383.
- CoA + 2 flavodoxin semi oxidized + Pyruvate <-> Acetyl-CoA + CO2 + 2 Flavodoxin reduced + H+ in the cytosol. pyruvate synthase, encoded by (ECBD_2977 and ECBD_2246) or (ECBD_0842 and ECBD_2246).
- Ethanol + NAD+ <-> Acetaldehyde + H+ + NADH in the cytosol. alcohol dehydrogenase (ethanol) (EC 1.1.1.1, 1.1.1.71), encoded by ECBD_2161 or ECBD_2383 or ECBD_3301.
- D-Lactate + NAD+ <-> H+ + NADH + Pyruvate in the cytosol. D-lactate dehydrogenase (EC 1.1.1.28), encoded by ECBD_1525 or ECBD_2243.
- CoA + Pyruvate -> Acetyl-CoA + Formate in the cytosol. pyruvate formate lyase (EC 2.3.1.54), encoded by (ECBD_2693 and ECBD_2692) or (ECBD_2693 and ECBD_0626) or (ECBD_4073 and ECBD_4072) or ((ECBD_2693 and ECBD_2692) and ECBD_1101).
- Formate + H+ -> CO2 + H2 in the cytosol. Formate-hydrogen lyase, encoded by (ECBD_3953 and (ECBD_1208 and ECBD_1207 and hyfC and ECBD_1204 and ECBD_1203 and ECBD_1202 and ECBD_1201 and ECBD_1200 and ECBD_1199 and ECBD_1198)) or (ECBD_3953 and (ECBD_1006 and ECBD_1005 and ECBD_1004 and ECBD_1003 and ECBD_1002 and ECBD_1001)). Closed in the default model.
- CoA + flavodoxin-oxidized + H+ + Pyruvate -> Acetyl-CoA + CO2 + flavodoxin-reduced in the cytosol. Pyruvate flavodoxin oxidoreductase (EC 1.2.7.-, 1.2.7.1), encoded by (ECBD_2977 and ECBD_2246) or (ECBD_0842 and ECBD_2246).
- FAD + L-Malate -> FADH2 + Oxaloacetate in the cytosol. (S)-Malate:(acceptor) oxidoreductase (EC 1.1.5.4), encoded by ECBD_1449.
- H+ + Oxaloacetate -> CO2 + Pyruvate in the cytosol. oxaloacetate decarboxylase (EC 1.1.1.38, 1.1.1.40, 4.1.1.3), encoded by ECBD_1789.

Subsystem: Pyruvate metabolism